Glycine, serine, alanine, and threonine metabolism in Shigella dysenteriae CDC 74 1112
Subsystem of AGORA2 Shigella dysenteriae CDC 74 1112, a genome-scale metabolic model of Shigella dysenteriae CDC 74 1112, version 2.01. It holds 18 reactions and 25 genes.

- L-aspartate + ATP → 4-Phospho-L-aspartate + ADP in the cytosol. aspartate kinase, irreversible, encoded by 941429.3.4512.peg or 941429.3.614.peg or 941429.3.996.peg.
- L-Aspartate 4-semialdehyde + Nicotinamide adenine dinucleotide phosphate + hydrogenphosphate ⇌ 4-Phospho-L-aspartate + proton + Nicotinamide adenine dinucleotide phosphate - reduced in the cytosol. aspartate-semialdehyde dehydrogenase (EC 1.2.1.11), encoded by 941429.3.2846_2.peg or 941429.3.4738_2.peg. MetaNetX MNXR832.
- L-homoserine + Nicotinamide adenine dinucleotide ⇌ L-Aspartate 4-semialdehyde + proton + Nicotinamide adenine dinucleotide - reduced in the cytosol. homoserine dehydrogenase (NADH) (EC 1.1.1.3), encoded by 941429.3.4512_1.peg or 941429.3.614_1.peg. MetaNetX MNXR3044.
- L-homoserine + Nicotinamide adenine dinucleotide phosphate ⇌ L-Aspartate 4-semialdehyde + proton + Nicotinamide adenine dinucleotide phosphate - reduced in the cytosol. homoserine dehydrogenase (NADPH) (EC 1.1.1.3), encoded by 941429.3.4512.peg or 941429.3.614.peg. MetaNetX MNXR3045.
- ATP + L-homoserine → ADP + proton + O-phosphonato-L-homoserine(2-) in the cytosol. homoserine kinase (EC 2.7.1.39), encoded by 941429.3.613_6.peg. Rhea 13988; KEGG R01771; MetaNetX MNXR100737.
- Water + O-phosphonato-L-homoserine(2-) → hydrogenphosphate + L-threonine in the cytosol. Threonine Synthase (EC 4.2.3.1), encoded by 941429.3.612.peg. KEGG R01466; MetaNetX MNXR104846.
- L-threonine → Acetaldehyde + Glycine in the cytosol. Threonine aldolase, encoded by 941429.3.2207.peg.
- Glycine + proton + Lipoylprotein → S-Aminomethyldihydrolipoylprotein + Carbon dioxide in the cytosol. glycine-cleavage complex (EC 1.4.4.2), encoded by SDB_RS13115. MetaNetX MNXR55549.
- S-Aminomethyldihydrolipoylprotein + 5,6,7,8-Tetrahydrofolate → Dihydrolipolprotein + 5,10-Methylenetetrahydrofolate + Ammonium in the cytosol. glycine cleavage complex (EC 2.1.2.10), encoded by SDB_RS13125 and SDB_RS13120. MetaNetX MNXR82977.
- Dihydrolipolprotein + Nicotinamide adenine dinucleotide → proton + Lipoylprotein + Nicotinamide adenine dinucleotide - reduced in the cytosol. glycine-cleavage complex (EC 1.8.1.4), encoded by SDB_RS04050 or (SDB_RS13115 and SDB_RS13120) or (unknown gene and SDB_RS13120 and unknown gene). MetaNetX MNXR2572.
- L-serine + 5,6,7,8-Tetrahydrofolate ⇌ Glycine + Water + 5,10-Methylenetetrahydrofolate in the cytosol. Glycine Hydroxymethyltransferase, Reversible (EC 2.1.2.1), encoded by 941429.3.1421.peg. Rhea 15484; KEGG R00945; MetaNetX MNXR100142.
- Acetyl-CoA + Glycine ⇌ L-2-amino-3-oxobutanoic acid + Coenzyme A in the cytosol. glycine C-acetyltransferase (EC 2.3.1.29), encoded by 941429.3.1217_4.peg. MetaNetX MNXR69171.
- Nicotinamide adenine dinucleotide + L-threonine → L-2-amino-3-oxobutanoic acid + proton + Nicotinamide adenine dinucleotide - reduced in the cytosol. L-threonine dehydrogenase (EC 1.1.1.103), encoded by 941429.3.1218.peg. MetaNetX MNXR69968.
- L-threonine → 2-Oxobutanoate + Ammonium in the cytosol. L-Threonine Deaminase (EC 4.3.1.19), encoded by 941429.3.1480_3.peg or 941429.3.3133_2.peg. KEGG R00996; MetaNetX MNXR104714.
- 3-Phospho-D-glycerate + Nicotinamide adenine dinucleotide ⇌ 3-phosphonatooxypyruvate(3-) + proton + Nicotinamide adenine dinucleotide - reduced in the cytosol. 3-Phospho-D-glycerateNAD+ 2-oxidoreductase (EC 1.1.1.95), encoded by 941429.3.1612.peg or 941429.3.4604.peg. MetaNetX MNXR4184.
- 3-phosphonatooxypyruvate(3-) + L-glutamate → 2-Oxoglutarate + O-Phospho-L-serine in the cytosol. Phosphoserine Transaminase (EC 2.6.1.52), encoded by 941429.3.4266_2.peg. Rhea 14332; KEGG R04173; MetaNetX MNXR103225.
- Water + O-Phospho-L-serine → hydrogenphosphate + L-serine in the cytosol. Phosphoserine Phosphatase (L-Serine) (EC 3.1.3.3), encoded by 941429.3.1412_6.peg or 941429.3.631_4.peg. Rhea 21211; KEGG R00582; MetaNetX MNXR103260.
- D-serine → Ammonium + Pyruvate in the cytosol. d_Serine deaminase (EC 4.3.1.18), encoded by SDB_RS0123215. MetaNetX MNXR84189.

Genes: 941429.3.2846_2.peg, 941429.3.4738_2.peg, 941429.3.4512.peg, 941429.3.614.peg, 941429.3.996.peg, SDB_RS13115, SDB_RS13125, SDB_RS13120, SDB_RS04050, 941429.3.1421.peg, 941429.3.1217_4.peg, 941429.3.4512_1.peg, 941429.3.614_1.peg, 941429.3.613_6.peg, 941429.3.1612.peg, 941429.3.4604.peg, 941429.3.4266_2.peg, 941429.3.1412_6.peg, 941429.3.631_4.peg, SDB_RS0123215, 941429.3.2207.peg, 941429.3.1218.peg, 941429.3.1480_3.peg, 941429.3.3133_2.peg, 941429.3.612.peg